One subsystem of M_xanthus_model_V4 (BondonMickael/M_xanthus-E_coli-Predation), a genome-scale metabolic model of an organism or community that the file does not name: 8 reactions and 9 genes.
The model file names no subsystems; reactions are grouped by the subsystem or pathway that their identifiers have in BiGG, VMH, KEGG or MetaCyc, so a group may be only a fragment of its pathway.

1. phosphate:oxaloacetate carboxy-lyase (adding phosphate;phosphoenolpyruvate-forming) [c], EC 4.1.1.31
   H+ + Oxaloacetate + Phosphate <-> CO2 + H2O + Phosphoenolpyruvate  (cytosol)
   Genes: MXAN_4571

2. Acetyl phosphate phosphohydrolase, EC 3.6.1.7
   Acetylphosphate + H2O -> Acetate + H+ + Phosphate  (cytosol)
   Genes: MXAN_5638

3. Dihydrolipoamide:NAD+ oxidoreductase, EC 1.8.1.4
   Dihydrolipoamide + NAD <-> H+ + Lipoamide + NADH  (cytosol)
   Genes: MXAN_4219 or MXAN_4219

4. (R)-S-Lactoylglutathione hydrolase [c], EC 3.1.2.6
   H2O + (R)-S-Lactoylglutathione -> GSH + H+ + D-Lactate  (cytosol)
   Genes: MXAN_0926

5. (R)-S-Lactoylglutathione methylglyoxal-lyase (isomerizing), EC 4.4.1.5
   (R)-S-Lactoylglutathione <-> GSH + 2-Oxopropanal  (cytosol)
   Genes: MXAN_1718 and MXAN_0480

6. (R)-Lactate:NAD+ oxidoreductase, EC 1.1.1.28
   D-Lactate + NAD <-> H+ + NADH + Pyruvate  (cytosol)
   Genes: MXAN_7165

7. ATP:pyruvate,water phosphotransferase, EC 2.7.9.2
   ATP + H2O + Pyruvate -> AMP + 2 H+ + Phosphoenolpyruvate + Phosphate  (cytosol)
   Genes: MXAN_6800

8. acetyl-CoA:glyoxylate C-acetyltransferase (thioester-hydrolysing, carboxymethyl-forming) [c], EC 4.1.3.2, 2.3.3.9
   Acetyl-CoA + Glyoxalate + H2O -> CoA + H+ + L-Malate  (cytosol)
   Genes: MXAN_6441

Subsystem: Pyruvate metabolism